Sulfur metabolism - Escherichia coli O157:H7 EDL933 (EHEC)
KEGG pathway ece00920
Organism: Escherichia coli O157:H7 EDL933 (EHEC) (Prokaryotes > Bacteria > Enterobacteria > Escherichia)
Genes are placed on KEGG's reference pathway by orthology. The organism may not use every step.
Class: Metabolism > Energy metabolism

[Assimilatory sulfate reduction, sulfate => H2S (module M00176, complete in this genome)]
Step 1: Sulfate <=> Adenylyl sulfate. ATP + Sulfate <=> Diphosphate + Adenylyl sulfate (R00529, EC 2.7.7.4). Catalysed by sulfate adenylyltransferase subunit 1: cysN (Z4059); sulfate adenylyltransferase subunit 2: cysD (Z4060).
Step 2: Adenylyl sulfate => 3'-Phosphoadenylyl sulfate. ATP + Adenylyl sulfate <=> ADP + 3'-Phosphoadenylyl sulfate (R00509, EC 2.7.1.25). Catalysed by adenylylsulfate kinase: cysC (Z4058).
Step 3: 3'-Phosphoadenylyl sulfate => Sulfite. Thioredoxin + 3'-Phosphoadenylyl sulfate <=> Thioredoxin disulfide + Sulfite + Adenosine 3',5'-bisphosphate (R02021, EC 1.8.4.8). Catalysed by phosphoadenosine phosphosulfate reductase: cysH (Z4072).
Step 4: Sulfite <=> Hydrogen sulfide. Hydrogen sulfide + 3 NADP+ + 3 H2O <=> Sulfite + 3 NADPH + 3 H+ (R00858, EC 1.8.1.2). Catalysed by sulfite reductase (NADPH) flavoprotein alpha-component: cysJ (Z4074); sulfite reductase (NADPH) hemoprotein beta-component: cysI (Z4073).

[Cysteine biosynthesis, serine => cysteine (module M00021, complete in this genome)]
Step 1: L-Serine => O-Acetyl-L-serine. L-Serine + Acetyl-CoA <=> O-Acetyl-L-serine + CoA (R00586, EC 2.3.1.30). Catalysed by serine O-acetyltransferase: cysE (Z5034).
Step 2: O-Acetyl-L-serine + Hydrogen sulfide => L-Cysteine. O-Acetyl-L-serine + Hydrogen sulfide <=> L-Cysteine + Acetate (R00897, EC 2.5.1.47). Catalysed by cysteine synthase: cysK (Z3680).

[Further reactions]
- 3'-Phosphoadenylyl sulfate => Adenylyl sulfate. 3'-Phosphoadenylyl sulfate + H2O <=> Adenylyl sulfate + Orthophosphate (R00508, EC 3.1.3.7). Catalysed by 3'(2'), 5'-bisphosphate nucleotidase: cysQ (Z5825).
- O-Succinyl-L-homoserine + Hydrogen sulfide => Succinate + L-Homocysteine. O-Succinyl-L-homoserine + Hydrogen sulfide <=> L-Homocysteine + Succinate (R01288, EC 2.5.1.48). Catalysed by cystathionine gamma-synthase: metB (Z5494).
- Dimethyl sulfoxide => Dimethyl sulfide. Dimethyl sulfide + Menaquinone + H2O <=> Dimethyl sulfoxide + Menaquinol (R09501, EC 1.8.5.3). Catalysed by anaerobic dimethyl sulfoxide reductase subunit A: dmsA (Z1240); anaerobic dimethyl sulfoxide reductase subunit B: dmsB (Z1241); anaerobic dimethyl sulfoxide reductase subunit C: dmsC (Z1242).
- Thiosulfate => Sulfite. Thiosulfate + Cyanide ion <=> Sulfite + Thiocyanate (R01931, EC 2.8.1.1). Catalysed by thiosulfate/3-mercaptopyruvate sulfurtransferase: sseA (Z3788); thiosulfate sulfurtransferase: glpE (Z4785); thiosulfate sulfurtransferase: pspE (Z2477).
- Thiosulfate <=> Hydrogen sulfide + Sulfite. Thiosulfate + Menaquinol <=> Sulfite + Hydrogen sulfide + Menaquinone (R10149, EC 1.8.5.5). Catalysed by thiosulfate reductase cytochrome b subunit: ydhU (Z2697).
- L-Homoserine => O-Succinyl-L-homoserine. Succinyl-CoA + L-Homoserine <=> CoA + O-Succinyl-L-homoserine (R01777, EC 2.3.1.46). Catalysed by homoserine O-succinyltransferase/O-acetyltransferase: metA (Z5599).
- Taurine => Sulfite. Taurine + 2-Oxoglutarate + Oxygen <=> Sulfite + Aminoacetaldehyde + Succinate + CO2 (R05320, EC 1.14.11.17). Catalysed by taurine dioxygenase: tauD (Z0467).
- Alkanesulfonate => Sulfite. Alkanesulfonate + Reduced FMN + Oxygen <=> Aldehyde + FMN + Sulfite + H2O (R07210, EC 1.14.14.5). Catalysed by FMN reductase: ycbP (Z1285); alkanesulfonate monooxygenase: ycbN (Z1283).
- Methanesulfonic acid => Sulfite. Methanesulfonic acid + Reduced FMN + Oxygen <=> FMN + Sulfite + H2O + Formaldehyde (R10206, EC 1.14.14.34, 1.14.14.5). Catalysed by FMN reductase: ycbP; alkanesulfonate monooxygenase: ycbN.

[Other genes on the map]
- cysP (Z3690): thiosulfate binding protein [K02048]
- sbp (Z5462): periplasmic sulfate-binding protein [K23163]
- cysU (Z3689): sulfate, thiosulfate transport system permease T protein [K02046]
- cysW (Z3688): sulfate/thiosulfate transport system permease W protein [K02047]
- cysA (Z3687): ATP-binding component of sulfate permease A protein; chromate resistance [K02045; EC 7.3.2.3]
- tauA (Z0464): taurine transport system periplasmic protein [K15551]
- tauC (Z0466): taurine transport system permease protein [K15552]
- tauB (Z0465): taurine ATP-binding component of a transport system [K10831; EC 7.6.2.7]
- ycbO (Z1284): orf, hypothetical protein [K15553]
- ycbM (Z1282): putative transport system permease protein [K15554]
- ycbE (Z1281): putative ATP-binding component of a transport system [K15555; EC 7.6.2.14]

[Modules complete in this genome]
- Cysteine biosynthesis, serine => cysteine (M00021)
- Assimilatory sulfate reduction, sulfate => H2S (M00176)
